Glyoxylate and dicarboxylate metabolism - Corallococcus macrosporus DSM 14697
KEGG pathway mmas00630
Organism: Corallococcus macrosporus DSM 14697 (Prokaryotes > Bacteria > Myxococcota > Corallococcus)
Projected from a reference pathway through KEGG orthologs, so not all of it need apply to this organism.
Class: Metabolism > Carbohydrate metabolism

Glyoxylate cycle (module M00012, complete in this genome):
1) Acetyl-CoA + Oxaloacetate <=> Citrate. Citrate + CoA <=> Acetyl-CoA + H2O + Oxaloacetate (R00351, EC 2.3.3.1). Catalysed by citrate synthase: MYMAC_000444, MYMAC_003460.
2) Citrate <=> cis-Aconitate. Citrate <=> cis-Aconitate + H2O (R01325, EC 4.2.1.3). Catalysed by aconitate hydratase: MYMAC_001356.
3) cis-Aconitate <=> Isocitrate. Isocitrate <=> cis-Aconitate + H2O (R01900, EC 4.2.1.3). Catalysed by aconitate hydratase: MYMAC_001356.
4) Isocitrate => Glyoxylate. Isocitrate <=> Succinate + Glyoxylate (R00479, EC 4.1.3.1). Catalysed by isocitrate/methylisocitrate lyase: MYMAC_006149.
5) Acetyl-CoA + Glyoxylate <=> (S)-Malate. (S)-Malate + CoA <=> Acetyl-CoA + H2O + Glyoxylate (R00472, EC 2.3.3.9). Catalysed by malate synthase: MYMAC_006148.
6) (S)-Malate <=> Oxaloacetate. (S)-Malate + NAD+ <=> Oxaloacetate + NADH + H+ (R00342, EC 1.1.1.37). Catalysed by malate dehydrogenase: MYMAC_003480.

Photorespiration (module M00532, partly present):
1) D-Ribulose 1,5-bisphosphate => 2-Phosphoglycolate + 3-Phospho-D-glycerate. Reaction R03140. No gene is listed for this step.
2) 2-Phosphoglycolate => Glycolate. 2-Phosphoglycolate + H2O <=> Glycolate + Orthophosphate (R01334, EC 3.1.3.18). Catalysed by phosphoglycolate phosphatase: MYMAC_006554, MYMAC_005899, MYMAC_003005.
3) Glycolate + Oxygen <=> Glyoxylate + Hydrogen peroxide (R00475, EC 1.1.3.15). Catalysed by glycolate dehydrogenase FAD-linked subunit: MYMAC_002905.
4) Hydrogen peroxide => Oxygen. 2 Hydrogen peroxide <=> Oxygen + 2 H2O (R00009, EC 1.11.1.6). Catalysed by catalase: MYMAC_005931, MYMAC_004303.
5) From the product of step 3: Glyoxylate + L-Glutamate => 2-Oxoglutarate + Glycine. Glycine + 2-Oxoglutarate <=> Glyoxylate + L-Glutamate (R00372, EC 2.6.1.44). Catalysed by alanine-glyoxylate transaminase / serine-glyoxylate transaminase / serine-pyruvate transaminase: MYMAC_000283.
Alternative to step 5: Glyoxylate => Glycine. L-Alanine + Glyoxylate <=> Pyruvate + Glycine (R00369, EC 2.6.1.44). Catalysed by alanine-glyoxylate transaminase / serine-glyoxylate transaminase / serine-pyruvate transaminase: MYMAC_000283.
6) Glycine => L-Serine. 5,10-Methylenetetrahydrofolate + Glycine + H2O <=> Tetrahydrofolate + L-Serine (R00945, EC 2.1.2.1). Catalysed by glycine hydroxymethyltransferase: MYMAC_004664.
7) L-Serine + Glyoxylate <=> Hydroxypyruvate + Glycine (R00588, EC 2.6.1.45). Catalysed by alanine-glyoxylate transaminase / serine-glyoxylate transaminase / serine-pyruvate transaminase: MYMAC_000283.
8) Hydroxypyruvate => D-Glycerate. Reaction R01388 or R01392. No gene is listed for this step.
9) D-Glycerate => 3-Phospho-D-glycerate. Reaction R01514. No gene is listed for this step.
10) From the product of step 7: Glycine => Ammonia. Glycine + Tetrahydrofolate + NAD+ <=> 5,10-Methylenetetrahydrofolate + Ammonia + CO2 + NADH + H+ (R01221, EC 1.4.1.27). Catalysed by glycine cleavage system P protein (glycine dehydrogenase): MYMAC_002990; dihydrolipoyl dehydrogenase: MYMAC_004129; glycine cleavage system T protein (aminomethyltransferase): MYMAC_002988; glycine cleavage system H protein: MYMAC_002989.

Further reactions:
Acetyl-CoA => Acetoacetyl-CoA. 2 Acetyl-CoA <=> CoA + Acetoacetyl-CoA (R00238, EC 2.3.1.9). Catalysed by acetyl-CoA C-acetyltransferase: MYMAC_003735, MYMAC_006688.
(R)-3-Hydroxybutanoyl-CoA => Crotonoyl-CoA. (R)-3-Hydroxybutanoyl-CoA <=> Crotonoyl-CoA + H2O (R03027, EC 4.2.1.55). Catalysed by 3-hydroxybutyryl-CoA dehydratase: MYMAC_002967.
Propanoyl-CoA => (S)-Methylmalonyl-CoA. ATP + Propanoyl-CoA + HCO3- <=> ADP + Orthophosphate + (S)-Methylmalonyl-CoA (R01859, EC 6.4.1.3). Catalysed by propionyl-CoA carboxylase beta subunit: MYMAC_001144.
(R)-Methylmalonyl-CoA <=> Succinyl-CoA (R00833, EC 5.4.99.2). Catalysed by methylmalonyl-CoA mutase: MYMAC_002235, MYMAC_002236.
Formate <=> CO2. Formate + NAD+ <=> H+ + CO2 + NADH (R00519, EC 1.17.1.9). Catalysed by formate dehydrogenase iron-sulfur subunit: MYMAC_003801.
Glycolate => Glyoxylate. Glycolate + Acceptor <=> Glyoxylate + Reduced acceptor (R00476, EC 1.1.99.14). Catalysed by glycolate dehydrogenase FAD-linked subunit: MYMAC_002905.
L-Glutamate => L-Glutamine. ATP + L-Glutamate + Ammonia <=> ADP + Orthophosphate + L-Glutamine (R00253, EC 6.3.1.2). Catalysed by glutamine synthetase: MYMAC_000935, MYMAC_005425.
D-Glycerate => 2-Phospho-D-glycerate. D-Glycerate + ATP <=> 2-Phospho-D-glycerate + ADP (R08572, EC 2.7.1.165). Catalysed by glycerate 2-kinase: MYMAC_005367.
Acetate => Acetyl-CoA. ATP + Acetate + CoA <=> AMP + Diphosphate + Acetyl-CoA (R00235, EC 6.2.1.1). Catalysed by acetyl-CoA synthetase: MYMAC_002531.

Modules complete in this genome:
Glyoxylate cycle (M00012)
Glycine cleavage system (M00621)
